Pathway: Cysteine and methionine metabolism - Staphylococcus aureus subsp. aureus JKD6159 (CA-MRSA)
KEGG pathway suj00270
Organism: Staphylococcus aureus subsp. aureus JKD6159 (CA-MRSA) (Prokaryotes > Bacteria > Bacilli > Staphylococcus)
Projected from a reference pathway through KEGG orthologs, so not all of it need apply to this organism.
Class: Metabolism > Amino acid metabolism

Cysteine and methionine are sulfur-containing amino acids. Cysteine is synthesized from serine through different pathways in different organism groups. In bacteria and plants, cysteine is converted from serine (via acetylserine) by transfer of hydrogen sulfide. In animals, methionine-derived homocysteine is used as sulfur source and its condensation product with serine (cystathionine) is converted to cysteine. Cysteine is metabolized to pyruvate in multiple routes. Methionine is an essential amino acid, which animals cannot synthesize. In bacteria and plants, methionine is synthesized from aspartate. S-Adenosylmethionine (SAM), synthesized from methionine and ATP, is a methyl group donor in many important transfer reactions including DNA methylation for regulation of gene expression. SAM may also be used to regenerate methionine in the methionine salvage pathway.

[Methionine biosynthesis, aspartate => homoserine => methionine (module M00017, complete in this genome)]
Step 1: L-Aspartate => 4-Phospho-L-aspartate. ATP + L-Aspartate <=> ADP + 4-Phospho-L-aspartate (R00480, EC 2.7.2.4). Catalysed by aspartate kinase: SAA6159_01194, SAA6159_01259.
Step 2: 4-Phospho-L-aspartate => L-Aspartate 4-semialdehyde. L-Aspartate 4-semialdehyde + Orthophosphate + NADP+ <=> 4-Phospho-L-aspartate + NADPH + H+ (R02291, EC 1.2.1.11). Catalysed by aspartate-semialdehyde dehydrogenase: SAA6159_01260.
Step 3: L-Aspartate 4-semialdehyde <=> L-Homoserine. L-Homoserine + NAD+ <=> L-Aspartate 4-semialdehyde + NADH + H+ (R01773, EC 1.1.1.3). Catalysed by homoserine dehydrogenase: SAA6159_01195. Alternatively: L-Homoserine + NADP+ <=> L-Aspartate 4-semialdehyde + NADPH + H+ (R01775, EC 1.1.1.3). Catalysed by homoserine dehydrogenase: SAA6159_01195.
Step 4: L-Homoserine <=> O-Succinyl-L-homoserine. Succinyl-CoA + L-Homoserine <=> CoA + O-Succinyl-L-homoserine (R01777, EC 2.3.1.46). Catalysed by homoserine O-acetyltransferase/O-succinyltransferase: SAA6159_00012.
Step 5: O-Succinyl-L-homoserine => L-Cystathionine. O-Succinyl-L-homoserine + L-Cysteine <=> L-Cystathionine + Succinate (R03260, EC 2.5.1.48). Catalysed by cystathionine gamma-synthase: SAA6159_00333.
Step 6: From the product of step 3: L-Homoserine => O-Phospho-L-homoserine. ATP + L-Homoserine <=> ADP + O-Phospho-L-homoserine (R01771, EC 2.7.1.39). Catalysed by homoserine kinase: thrB (SAA6159_01197).
Step 7: O-Phospho-L-homoserine => L-Cystathionine. Reaction R13363. No gene is listed for this step.
Step 8: L-Cystathionine => L-Homocysteine. L-Cystathionine + H2O <=> L-Homocysteine + Ammonia + Pyruvate (R01286, EC 4.4.1.13). Catalysed by cysteine-S-conjugate beta-lyase: SAA6159_00332.
Step 9: L-Homocysteine => L-Methionine. 5-Methyltetrahydrofolate + L-Homocysteine <=> Tetrahydrofolate + L-Methionine (R00946, EC 2.1.1.13). Catalysed by methionine synthase / methylenetetrahydrofolate reductase (NADH): SAA6159_00331. Alternatively: 5-Methyltetrahydropteroyltri-L-glutamate + L-Homocysteine <=> Tetrahydropteroyltri-L-glutamate + L-Methionine (R04405, EC 2.1.1.14). Catalysed by 5-methyltetrahydropteroyltriglutamate--homocysteine methyltransferase: metE (SAA6159_00330).

[Cysteine biosynthesis, serine => cysteine (module M00021, complete in this genome)]
Step 1: L-Serine <=> O-Acetyl-L-serine. L-Serine + Acetyl-CoA <=> O-Acetyl-L-serine + CoA (R00586, EC 2.3.1.30). Catalysed by serine O-acetyltransferase: cysE (SAA6159_00482).
Step 2: O-Acetyl-L-serine + Hydrogen sulfide => L-Cysteine. O-Acetyl-L-serine + Hydrogen sulfide <=> L-Cysteine + Acetate (R00897, EC 2.5.1.47). Catalysed by cysteine synthase: cysK (SAA6159_00464).

[Cysteine biosynthesis, methionine => cysteine (module M00609, partly present)]
Step 1: L-Methionine => S-Adenosyl-L-methionine. Orthophosphate + Diphosphate + S-Adenosyl-L-methionine <=> ATP + L-Methionine + H2O (R00177, EC 2.5.1.6). Catalysed by S-adenosylmethionine synthetase: metK (SAA6159_01708).
Step 2: S-Adenosyl-L-methionine => S-Adenosyl-L-homocysteine. Reaction R10404. No gene is listed for this step.
Step 3: S-Adenosyl-L-homocysteine => S-Ribosyl-L-homocysteine. S-Adenosyl-L-homocysteine + H2O <=> S-Ribosyl-L-homocysteine + Adenine (R00194, EC 3.2.2.9). Catalysed by adenosylhomocysteine nucleosidase: mtnN (SAA6159_01534).
Step 4: S-Ribosyl-L-homocysteine => L-Homocysteine. S-Ribosyl-L-homocysteine <=> (S)-4,5-Dihydroxypentane-2,3-dione + L-Homocysteine (R01291, EC 4.4.1.21). Catalysed by S-ribosylhomocysteine lyase: SAA6159_02048.
Step 5: L-Homocysteine => L-Cystathionine. O-Acetyl-L-serine + L-Homocysteine <=> L-Cystathionine + Acetate (R10305, EC 2.5.1.134). Catalysed by cystathionine beta-synthase (O-acetyl-L-serine): SAA6159_00409.
Step 6: L-Cystathionine <=> L-Cysteine. L-Cystathionine + H2O <=> L-Cysteine + Ammonia + 2-Oxobutanoate (R01001, EC 4.4.1.1). Catalysed by cystathionine gamma-lyase / homocysteine desulfhydrase: SAA6159_00410.

[Further reactions]
5'-Methylthioadenosine => 5-Methylthio-D-ribose. 5'-Methylthioadenosine + H2O <=> Adenine + 5-Methylthio-D-ribose (R01401, EC 3.2.2.9). Catalysed by adenosylhomocysteine nucleosidase: mtnN.
5'-Methylthioadenosine => S-Methyl-5-thio-D-ribose 1-phosphate. 5'-Methylthioadenosine + Orthophosphate <=> Adenine + S-Methyl-5-thio-D-ribose 1-phosphate (R01402, EC 2.4.2.28). Catalysed by purine-nucleoside/S-methyl-5'-thioadenosine phosphorylase / adenosine deaminase: pgeF (SAA6159_01038).
4-Methylthio-2-oxobutanoic acid <=> L-Methionine. L-Glutamine + 4-Methylthio-2-oxobutanoic acid <=> 2-Oxoglutaramate + L-Methionine (R12507, EC 2.6.1.117). Catalysed by L-glutamine---4-(methylsulfanyl)-2-oxobutanoate aminotransferase: SAA6159_02456.
L-Homoserine => O-Acetyl-L-homoserine. Acetyl-CoA + L-Homoserine <=> CoA + O-Acetyl-L-homoserine (R01776, EC 2.3.1.31). Catalysed by homoserine O-acetyltransferase/O-succinyltransferase: SAA6159_00012.
O-Acetyl-L-homoserine => L-Homocysteine. O-Acetyl-L-homoserine + Thiosulfate + Thioredoxin + H+ <=> L-Homocysteine + Sulfite + Thioredoxin disulfide + Acetate (R02026). Catalysed by cystathionine gamma-synthase: SAA6159_00333.
O-Acetyl-L-homoserine => L-Cystathionine. O-Acetyl-L-homoserine + L-Cysteine <=> L-Cystathionine + Acetate (R03217, EC 2.5.1.48). Catalysed by cystathionine gamma-synthase: SAA6159_00333.
O-Succinyl-L-homoserine => 2-Oxobutanoate. O-Succinyl-L-homoserine + H2O <=> 2-Oxobutanoate + Succinate + Ammonia (R00999, EC 2.5.1.48). Catalysed by cystathionine gamma-synthase: SAA6159_00333.
2-Oxobutanoate <=> (S)-2-Aminobutanoate. (S)-2-Aminobutanoate + 2-Oxoglutarate <=> 2-Oxobutanoate + L-Glutamate (R10991, EC 2.6.1.42). Catalysed by branched-chain amino acid aminotransferase: SAA6159_00508.
O-Succinyl-L-homoserine => L-Homocysteine. O-Succinyl-L-homoserine + Hydrogen sulfide <=> L-Homocysteine + Succinate (R01288, EC 2.5.1.48). Catalysed by cystathionine gamma-synthase: SAA6159_00333.
L-Cysteine <=> Pyruvate. L-Cysteine + H2O <=> Hydrogen sulfide + Pyruvate + Ammonia (R00782, EC 4.4.1.1, 4.4.1.13). Catalysed by cysteine-S-conjugate beta-lyase: SAA6159_00332; cystathionine gamma-lyase / homocysteine desulfhydrase: SAA6159_00410.
Mercaptopyruvate => 3-Mercaptolactate. 3-Mercaptolactate + NAD+ <=> Mercaptopyruvate + NADH + H+ (R03104, EC 1.1.1.27). Catalysed by L-lactate dehydrogenase: SAA6159_02498, SAA6159_00218.
L-Cystine => Thiocysteine. L-Cystine + H2O <=> Pyruvate + Ammonia + Thiocysteine (R02408, EC 4.4.1.1, 4.4.1.13). Catalysed by cysteine-S-conjugate beta-lyase: SAA6159_00332; cystathionine gamma-lyase / homocysteine desulfhydrase: SAA6159_00410.
L-Serine => Dehydroalanine. L-Serine <=> Dehydroalanine + H2O (R00590, EC 4.3.1.17). Catalysed by L-serine dehydratase: sdaAA (SAA6159_02426), sdaAB (SAA6159_02427).
3-Phosphonooxypyruvate <=> 3-Phospho-D-glycerate. 3-Phospho-D-glycerate + NAD+ <=> 3-Phosphonooxypyruvate + NADH + H+ (R01513, EC 1.1.1.95). Catalysed by D-3-phosphoglycerate dehydrogenase / 2-oxoglutarate reductase: serA (SAA6159_01647).
O-Phospho-L-serine => L-Cysteine. O-Phospho-L-serine + Hydrogen sulfide <=> L-Cysteine + Orthophosphate (R07274, EC 2.5.1.47). Catalysed by cysteine synthase: cysK.
L-Methionine S-oxide => L-Methionine. L-Methionine + Thioredoxin disulfide + H2O <=> L-Methionine S-oxide + Thioredoxin (R02025, EC 1.8.4.14). Catalysed by L-methionine (R)-S-oxide reductase: SAA6159_01642.

[Compounds on the reference map, across all species]
S-Adenosyl-L-methionine; S-Adenosyl-L-homocysteine; Pyruvate; L-Alanine; L-Aspartate; Glutathione; Sulfate; L-Serine; L-Methionine; Sulfite; L-Cysteine; 2-Oxobutanoate; L-Homocysteine; 5'-Methylthioadenosine; 3-Phospho-D-glycerate; L-Homoserine; Hydrogen sulfide; Methanethiol; L-Aspartate 4-semialdehyde; L-Cystine; L-Cysteate; 3-Sulfino-L-alanine; D-Cysteine; Mercaptopyruvate; O-Acetyl-L-serine; O-Phospho-L-serine; O-Acetyl-L-homoserine; O-Succinyl-L-homoserine; S-Adenosylmethioninamine; 4-Methylthio-2-oxobutanoic acid; 1-Aminocyclopropane-1-carboxylate; L-Homocystine; Thiocysteine; Dehydroalanine; L-Cystathionine; (S)-2-Aminobutanoate; L-Methionine S-oxide; 4-Phospho-L-aspartate; 5-Methylthio-D-ribose; N-Formylmethionine; 3-Phosphonooxypyruvate; S-Inosyl-L-homocysteine; S-Ribosyl-L-homocysteine; S-Methyl-5-thio-D-ribose 1-phosphate; S-Methyl-5-thio-D-ribulose 1-phosphate; Nicotianamine; Aminoacyl-L-methionine; S-Glutathionyl-L-cysteine; 3-Sulfinylpyruvate; 3-Sulfopyruvate; 3-Mercaptolactate; S-Sulfo-L-cysteine; Ethylene; 3-(Methylthio)propanoate; Sulfur dioxide; 1-Deoxy-D-xylulose 5-phosphate; HSO3-; (S)-3-Sulfolactate; (2R)-3-Sulfolactate; 1,2-Dihydroxy-5-(methylthio)pent-1-en-3-one; 2,3-Diketo-5-methylthiopentyl-1-phosphate; 2-Hydroxy-3-keto-5-methylthiopentenyl-1-phosphate; N-Acyl-L-homoserine lactone; 5'-S-Methyl-5'-thioinosine; gamma-L-Glutamyl-L-2-aminobutyrate; Ophthalmate; S-Methyl-1-thio-D-xylulose 5-phosphate

[Modules complete in this genome]
Cysteine biosynthesis, serine => cysteine (M00021)
Methionine biosynthesis, aspartate => homoserine => methionine (M00017)

[Related pathways]
Glycolysis / Gluconeogenesis; Alanine, aspartate and glutamate metabolism; Glycine, serine and threonine metabolism; Valine, leucine and isoleucine biosynthesis; Taurine and hypotaurine metabolism; Glutathione metabolism; Pyruvate metabolism; Propanoate metabolism; Pantothenate and CoA biosynthesis; Terpenoid backbone biosynthesis; Sulfur metabolism
